Cardiolipin Biosynthesis CL(8:0/i-19:0/21:0/21:0) (SMP0466139)

Organism: Homo sapiens
Category: Metabolite Pathway / Metabolic

Description
Cardiolipin (CL) is an important component of the inner mitochondrial membrane where it constitutes about 20% of the total lipid composition. It is essential for the optimal function of numerous enzymes that are involved in mitochondrial energy metabolism (Wikipedia). Cardiolipin biosynthesis occurs mainly in the mitochondria, but there also exists an alternative synthesis route for CDP-diacylglycerol that takes place in the endoplasmic reticulum. This second route may supplement this pathway. All membrane-localized enzymes are coloured dark green in the image. First, dihydroxyacetone phosphate (or glycerone phosphate) from glycolysis is used by the cytosolic enzyme glycerol-3-phosphate dehydrogenase [NAD(+)] to synthesize sn-glycerol 3-phosphate. Second, the mitochondrial outer membrane enzyme glycerol-3-phosphate acyltransferase esterifies an acyl-group to the sn-1 position of sn-glycerol 3-phosphate to form 1-acyl-sn-glycerol 3-phosphate (lysophosphatidic acid or LPA). Third, the enzyme 1-acyl-sn-glycerol-3-phosphate acyltransferase converts LPA into phosphatidic acid (PA or 1,2-diacyl-sn-glycerol 3-phosphate) by esterifying an acyl-group to the sn-2 position of the glycerol backbone. PA is then transferred to the inner mitochondrial membrane to continue cardiolipin synthesis. Fourth, magnesium-dependent phosphatidate cytidylyltransferase catalyzes the conversion of PA into CDP-diacylglycerol. Fifth, CDP-diacylglycerol--glycerol-3-phosphate 3-phosphatidyltransferase synthesizes phosphatidylglycerophosphate (PGP). Sixth, phosphatidylglycerophosphatase and protein-tyrosine phosphatase dephosphorylates PGP to form phosphatidylglycerol (PG). Last, cardiolipin synthase catalyzes the synthesis of cardiolipin by transferring a phosphatidyl group from a second CDP-diacylglycerol to PG. It requires a divalent metal cation cofactor.

References
PMID 16678169, PMID 21173190, PMID 22409430, PMID 16460752, PMID 24549054, PMID 7772607, PMID 14702039, PMID 17974005